Nucleotide metabolism - Macrosteles quadrilineatus (aster leafhopper)
KEGG pathway mqu01232
Organism: Macrosteles quadrilineatus (aster leafhopper) (Eukaryotes > Animals > Insects > other Insecta)
Genes are placed on KEGG's reference pathway by orthology. The organism may not use every step.
Class: Pathway map

## Deoxyribonucleotide biosynthesis, ADP/GDP/CDP/UDP => dATP/dGTP/dCTP/dUTP (module M00053, complete in this genome)
(1) ADP => dADP. dADP + Thioredoxin disulfide + H2O <=> Thioredoxin + ADP (R02017, EC 1.17.4.1). Catalysed by ribonucleoside-diphosphate reductase subunit M1: RnrL (128985685); ribonucleoside-diphosphate reductase subunit M2: 129003837, 129004028.
(2) dADP <=> dATP. ATP + dADP <=> ADP + dATP (R01137, EC 2.7.4.6). Catalysed by nucleoside-diphosphate kinase: nmdyn-D7 (128989796), 128989867, 128990353, awd (128994425).
(3) New starting compound: GDP => dGDP. dGDP + Thioredoxin disulfide + H2O <=> GDP + Thioredoxin (R02019, EC 1.17.4.1). Catalysed by ribonucleoside-diphosphate reductase subunit M1: RnrL; ribonucleoside-diphosphate reductase subunit M2: 129003837, 129004028.
(4) dGDP <=> dGTP. ATP + dGDP <=> ADP + dGTP (R01857, EC 2.7.4.6). Catalysed by nucleoside-diphosphate kinase: nmdyn-D7, 128989867, 128990353, awd.
(5) New starting compound: CDP => dCDP. dCDP + Thioredoxin disulfide + H2O <=> Thioredoxin + CDP (R02024, EC 1.17.4.1). Catalysed by ribonucleoside-diphosphate reductase subunit M1: RnrL; ribonucleoside-diphosphate reductase subunit M2: 129003837, 129004028.
(6) dCDP <=> dCTP. ATP + dCDP <=> ADP + dCTP (R02326, EC 2.7.4.6). Catalysed by nucleoside-diphosphate kinase: nmdyn-D7, 128989867, 128990353, awd.
(7) New starting compound: UDP <=> dUDP. dUDP + Thioredoxin disulfide + H2O <=> Thioredoxin + UDP (R02018, EC 1.17.4.1). Catalysed by ribonucleoside-diphosphate reductase subunit M1: RnrL; ribonucleoside-diphosphate reductase subunit M2: 129003837, 129004028.
(8) dUDP <=> dUTP. ATP + dUDP <=> ADP + dUTP (R02331, EC 2.7.4.6). Catalysed by nucleoside-diphosphate kinase: nmdyn-D7, 128989867, 128990353, awd.

## Adenine ribonucleotide degradation, AMP => Urate (module M00958, complete in this genome)
(1) AMP => IMP. AMP + H2O <=> IMP + Ammonia (R00181, EC 3.5.4.6). Catalysed by AMP deaminase: 128982069.
(2) IMP => Inosine. IMP + H2O <=> Inosine + Orthophosphate (R01126, EC 3.1.3.5). Catalysed by 5'-nucleotidase: Nt5b (128983726), 128993810; 5'-nucleotidase: 128985088, 128986174, 128986176, 128986922, 128989028, 128989952, 128991980, 128993178.
(3) From the substrate of step 1: AMP => Adenosine. AMP + H2O <=> Adenosine + Orthophosphate (R00183, EC 3.1.3.5). Catalysed by 5'-nucleotidase: Nt5b, 128993810; 5'-nucleotidase: 128985088, 128986174, 128986176, 128986922, 128989028, 128989952, 128991980, 128993178.
(4) Adenosine => Inosine. Adenosine + H2O <=> Inosine + Ammonia (R01560, EC 3.5.4.4). Catalysed by adenosine deaminase: Ada (128994803), Adgf-A (128995611), 128995777.
(5) Inosine <=> Hypoxanthine. Inosine + Orthophosphate <=> Hypoxanthine + alpha-D-Ribose 1-phosphate (R01863, EC 2.4.2.1). Catalysed by purine-nucleoside phosphorylase: 129003168, 129003857.
(6) Hypoxanthine => Xanthine. Hypoxanthine + NAD+ + H2O <=> Xanthine + NADH + H+ (R01768, EC 1.17.1.4). Catalysed by xanthine dehydrogenase/oxidase: 128986768, 128986893, 128986901, 128988133, 128988138, 128996166, 128999016, 129000398, 129000555, 129000574, 129001378. Alternatively: Hypoxanthine + Oxygen + H2O <=> Xanthine + Hydrogen peroxide (R01769, EC 1.17.3.2). Catalysed by xanthine dehydrogenase/oxidase: 128986768, 128986893, 128986901, 128988133, 128988138, 128996166, 128999016, 129000398, 129000555, 129000574, 129001378.
(7) Xanthine => Urate. Xanthine + NAD+ + H2O <=> Urate + NADH + H+ (R02103, EC 1.17.1.4). Catalysed by xanthine dehydrogenase/oxidase: 128986768, 128986893, 128986901, 128988133, 128988138, 128996166, 128999016, 129000398, 129000555, 129000574, 129001378. Alternatively: Xanthine + H2O + Oxygen <=> Urate + Hydrogen peroxide (R02107, EC 1.17.3.2). Catalysed by xanthine dehydrogenase/oxidase: 128986768, 128986893, 128986901, 128988133, 128988138, 128996166, 128999016, 129000398, 129000555, 129000574, 129001378.

## Pyrimidine deoxyribonucleotide biosynthesis, UDP => dTTP (module M00938, complete in this genome)
(1) UDP <=> dUDP. Reaction R02018 (RnrL, 129003837, 129004028), as in step 7 of module M00053.
(2) dUDP <=> dUTP. Reaction R02331 (nmdyn-D7, 128989867, 128990353, awd), as in step 8 of module M00053.
(3) dUTP => dUMP. dUTP + H2O <=> dUMP + Diphosphate (R02100, EC 3.6.1.23). Catalysed by dUTP diphosphatase: 128982631, 128982727, 128984258, 128984328, 128995689, 129000438, 129000765, 129003297, 129005250, 129005800.
(4) dUMP => dTMP. dUMP + 5,10-Methylenetetrahydrofolate <=> Dihydrofolate + dTMP (R02101, EC 2.1.1.45). Catalysed by thymidylate synthase: 128985983, 128987460.
(5) dTMP => dTDP. ATP + dTMP <=> ADP + dTDP (R02094, EC 2.7.4.9). Catalysed by dTMP kinase: 128983392.
(6) dTDP <=> dTTP. ATP + dTDP <=> ADP + dTTP (R02093, EC 2.7.4.6). Catalysed by nucleoside-diphosphate kinase: nmdyn-D7, 128989867, 128990353, awd.

## Adenine ribonucleotide biosynthesis, IMP => ADP,ATP (module M00049, complete in this genome)
(1) IMP => N6-(1,2-Dicarboxyethyl)-AMP. GTP + IMP + L-Aspartate <=> GDP + Orthophosphate + N6-(1,2-Dicarboxyethyl)-AMP (R01135, EC 6.3.4.4). Catalysed by adenylosuccinate synthase: Adss (128986383).
(2) N6-(1,2-Dicarboxyethyl)-AMP => AMP. N6-(1,2-Dicarboxyethyl)-AMP <=> Fumarate + AMP (R01083, EC 4.3.2.2). Catalysed by adenylosuccinate lyase: Adsl (128993386).
(3) AMP <=> ADP. ATP + AMP <=> 2 ADP (R00127, EC 2.7.4.3). Catalysed by adenylate kinase: 128989521, Ak2 (128989865), 128990469, Ak1 (129000067), 129002501; adenylate kinase: 128996704, 128996935. Alternatively: Nucleoside triphosphate + AMP <=> NDP + ADP (R00333, EC 2.7.4.10). Catalysed by nucleoside-triphosphate--adenylate kinase: Ak3 (128986597).
(4) ADP <=> ATP. ATP + NDP <=> ADP + Nucleoside triphosphate (R00331, EC 2.7.4.6). Catalysed by nucleoside-diphosphate kinase: nmdyn-D7, 128989867, 128990353, awd.

## Guanine ribonucleotide biosynthesis, IMP => GDP,GTP (module M00050, complete in this genome)
(1) IMP => Xanthosine 5'-phosphate. IMP + NAD+ + H2O <=> Xanthosine 5'-phosphate + NADH + H+ (R01130, EC 1.1.1.205). Catalysed by IMP dehydrogenase: 128984802, 128997884.
(2) Xanthosine 5'-phosphate => GMP. ATP + Xanthosine 5'-phosphate + Ammonia <=> AMP + Diphosphate + GMP (R01230, EC 6.3.5.2). Catalysed by GMP synthase (glutamine-hydrolysing): bur (128988882). Alternatively: ATP + Xanthosine 5'-phosphate + L-Glutamine + H2O <=> AMP + Diphosphate + GMP + L-Glutamate (R01231, EC 6.3.5.2). Catalysed by GMP synthase (glutamine-hydrolysing): bur.
(3) GMP <=> GDP. ATP + GMP <=> ADP + GDP (R00332, EC 2.7.4.8). Catalysed by guanylate kinase: 128996813.
(4) GDP <=> GTP. ATP + GDP <=> ADP + GTP (R00330, EC 2.7.4.6). Catalysed by nucleoside-diphosphate kinase: nmdyn-D7, 128989867, 128990353, awd.

## Pyrimidine ribonucleotide biosynthesis, UMP => UDP/UTP,CDP/CTP (module M00052, complete in this genome)
(1) UMP <=> UDP. ATP + UMP <=> ADP + UDP (R00158, EC 2.7.4.14). Catalysed by UMP-CMP kinase: 128988765, 128989716; UMP-CMP kinase 2, mitochondrial: 128996600, 129003200, 129003500, 129003501, 129003502, 129003748, 129003749, 129003772, 129004100, 129004111, 129004112, 129004267, 129004271, 129004355, 129004398.
(2) UDP <=> UTP. ATP + UDP <=> ADP + UTP (R00156, EC 2.7.4.6). Catalysed by nucleoside-diphosphate kinase: nmdyn-D7, 128989867, 128990353, awd.
(3) UTP => CTP. ATP + UTP + Ammonia <=> ADP + Orthophosphate + CTP (R00571, EC 6.3.4.2). Catalysed by CTP synthase: Ctps (128998029). Alternatively: ATP + UTP + L-Glutamine + H2O <=> ADP + Orthophosphate + CTP + L-Glutamate (R00573, EC 6.3.4.2). Catalysed by CTP synthase: Ctps.
(4) CTP <=> CDP. ATP + CDP <=> ADP + CTP (R00570, EC 2.7.4.6). Catalysed by nucleoside-diphosphate kinase: nmdyn-D7, 128989867, 128990353, awd.

## Guanine ribonucleotide degradation, GMP => Urate (module M00959, complete in this genome)
(1) GMP => Guanosine. GMP + H2O <=> Guanosine + Orthophosphate (R01227, EC 3.1.3.5). Catalysed by 5'-nucleotidase: Nt5b, 128993810; 5'-nucleotidase: 128985088, 128986174, 128986176, 128986922, 128989028, 128989952, 128991980, 128993178.
(2) Guanosine <=> Guanine. Guanosine + Orthophosphate <=> Guanine + alpha-D-Ribose 1-phosphate (R02147, EC 2.4.2.1). Catalysed by purine-nucleoside phosphorylase: 129003168, 129003857.
(3) Guanine => Xanthine. Guanine + H2O <=> Xanthine + Ammonia (R01676, EC 3.5.4.3). Catalysed by guanine deaminase: DhpD (128998506).
(4) Xanthine => Urate. Reaction R02103 (128986768, 128986893, 128986901, 128988133, 128988138, 128996166, 128999016, 129000398, 129000555, 129000574, 129001378), as in step 7 of module M00958. Alternatively: Reaction R02107 (128986768, 128986893, 128986901, 128988133, 128988138, 128996166, 128999016, 129000398, 129000555, 129000574, 129001378), as in step 7 of module M00958.

## Further reactions
* Adenine <=> AMP. AMP + Diphosphate <=> Adenine + 5-Phospho-alpha-D-ribose 1-diphosphate (R00190, EC 2.4.2.7). Catalysed by adenine phosphoribosyltransferase: 128996948, 129005184.
* GDP => GMP. GDP + H2O <=> GMP + Orthophosphate (R00328, EC 3.6.1.6). Catalysed by ectonucleoside triphosphate diphosphohydrolase 5/6: NTPase (128986043); soluble calcium-activated nucleotidase 1: 128999733, 129001537.
* GMP => IMP. IMP + Ammonia + NADP+ <=> GMP + NADPH + H+ (R01134, EC 1.7.1.7). Catalysed by GMP reductase: 128995109, 128995176.
* dGMP => Deoxyguanosine. dGMP + H2O <=> Deoxyguanosine + Orthophosphate (R01968, EC 3.1.3.5, 3.1.3.89). Catalysed by 5'-nucleotidase: Nt5b, 128993810; 5'-deoxynucleotidase: 128989742, 128990289; 5'-nucleotidase: 128985088, 128986174, 128986176, 128986922, 128989028, 128989952, 128991980, 128993178.
* Deoxyguanosine <=> Guanine. Deoxyguanosine + Orthophosphate <=> Guanine + 2-Deoxy-D-ribose 1-phosphate (R01969, EC 2.4.2.1). Catalysed by purine-nucleoside phosphorylase: 129003168, 129003857.
* dGMP <=> dGDP. ATP + dGMP <=> ADP + dGDP (R02090, EC 2.7.4.8). Catalysed by guanylate kinase: 128996813.
* UMP => Uridine. UMP + H2O <=> Uridine + Orthophosphate (R00963, EC 3.1.3.5). Catalysed by 5'-nucleotidase: Nt5b, 128993810; 5'-nucleotidase: 128985088, 128986174, 128986176, 128986922, 128989028, 128989952, 128991980, 128993178.
* Uridine => UMP. ATP + Uridine <=> ADP + UMP (R00964, EC 2.7.1.48). Catalysed by uridine kinase: Uck (128993233), 129002255, 129004515.
* Uridine => UMP. GTP + Uridine <=> GDP + UMP (R00968, EC 2.7.1.48). Catalysed by uridine kinase: Uck, 129002255, 129004515.
* Uridine <=> Uracil. Uridine + Orthophosphate <=> Uracil + alpha-D-Ribose 1-phosphate (R01876, EC 2.4.2.3). Catalysed by uridine phosphorylase: 128998155.
* CMP => Cytidine. CMP + H2O <=> Cytidine + Orthophosphate (R00511, EC 3.1.3.5, 3.1.3.91). Catalysed by 5'-nucleotidase: Nt5b, 128993810; 5'-nucleotidase: 128985088, 128986174, 128986176, 128986922, 128989028, 128989952, 128991980, 128993178; 7-methylguanosine nucleotidase: 128989789, 128989806, 128989975, 128990388, 129005126.
* Cytidine => CMP. ATP + Cytidine <=> ADP + CMP (R00513, EC 2.7.1.48). Catalysed by uridine kinase: Uck, 129002255, 129004515.
* CMP <=> CDP. ATP + CMP <=> ADP + CDP (R00512, EC 2.7.4.14). Catalysed by UMP-CMP kinase: 128988765, 128989716; UMP-CMP kinase 2, mitochondrial: 128996600, 129003200, 129003500, 129003501, 129003502, 129003748, 129003749, 129003772, 129004100, 129004111, 129004112, 129004267, 129004271, 129004355, 129004398.
* Cytidine => CMP. GTP + Cytidine <=> GDP + CMP (R00517, EC 2.7.1.48). Catalysed by uridine kinase: Uck, 129002255, 129004515.
* Cytidine => Uridine. Cytidine + H2O <=> Uridine + Ammonia (R01878, EC 3.5.4.5). Catalysed by cytidine deaminase: 128998674.
* dCMP => dUMP. dCMP + H2O <=> dUMP + Ammonia (R01663, EC 3.5.4.12). Catalysed by dCMP deaminase: 128986102.
* dUMP => dUDP. ATP + dUMP <=> ADP + dUDP (R02098, EC 2.7.4.9). Catalysed by dTMP kinase: 128983392.
* dUMP => Deoxyuridine. dUMP + H2O <=> Deoxyuridine + Orthophosphate (R02102, EC 3.1.3.5, 3.1.3.89). Catalysed by 5'-nucleotidase: Nt5b, 128993810; 5'-deoxynucleotidase: 128989742, 128990289; 5'-nucleotidase: 128985088, 128986174, 128986176, 128986922, 128989028, 128989952, 128991980, 128993178.
* Deoxyuridine => dUMP. ATP + Deoxyuridine <=> ADP + dUMP (R02099, EC 2.7.1.21). Catalysed by thymidine kinase: 128983268, 128990993, 128996654, 128997144.
* dCMP => Deoxycytidine. dCMP + H2O <=> Deoxycytidine + Orthophosphate (R01664, EC 3.1.3.5, 3.1.3.89). Catalysed by 5'-nucleotidase: Nt5b, 128993810; 5'-deoxynucleotidase: 128989742, 128990289; 5'-nucleotidase: 128985088, 128986174, 128986176, 128986922, 128989028, 128989952, 128991980, 128993178.
* dCMP <=> dCDP. ATP + dCMP <=> ADP + dCDP (R01665, EC 2.7.4.14). Catalysed by UMP-CMP kinase: 128988765, 128989716; UMP-CMP kinase 2, mitochondrial: 128996600, 129003200, 129003500, 129003501, 129003502, 129003748, 129003749, 129003772, 129004100, 129004111, 129004112, 129004267, 129004271, 129004355, 129004398.
* Deoxycytidine => Deoxyuridine. Deoxycytidine + H2O <=> Deoxyuridine + Ammonia (R02485, EC 3.5.4.5). Catalysed by cytidine deaminase: 128998674.
* dTMP => Thymidine. dTMP + H2O <=> Thymidine + Orthophosphate (R01569, EC 3.1.3.5, 3.1.3.89). Catalysed by 5'-nucleotidase: Nt5b, 128993810; 5'-deoxynucleotidase: 128989742, 128990289; 5'-nucleotidase: 128985088, 128986174, 128986176, 128986922, 128989028, 128989952, 128991980, 128993178.
* Thymidine => dTMP. ATP + Thymidine <=> ADP + dTMP (R01567, EC 2.7.1.21). Catalysed by thymidine kinase: 128983268, 128990993, 128996654, 128997144.
* Thymidine <=> Thymine. Thymidine + Orthophosphate <=> Thymine + 2-Deoxy-D-ribose 1-phosphate (R01570, EC 2.4.2.4). Catalysed by thymidine phosphorylase: 128987814, 128988111.
* Adenosine <=> AMP. ATP + Adenosine <=> ADP + AMP (R00185, EC 2.7.1.20). Catalysed by adenosine kinase: Adk2 (128988395), 128992666, 128996221, 128996822.
* Adenosine <=> Adenine. Adenosine + Orthophosphate <=> Adenine + alpha-D-Ribose 1-phosphate (R01561, EC 2.4.2.1). Catalysed by purine-nucleoside phosphorylase: 129003168, 129003857.
* Xanthosine 5'-phosphate => Xanthosine. Xanthosine 5'-phosphate + H2O <=> Xanthosine + Orthophosphate (R02719, EC 3.1.3.5). Catalysed by 5'-nucleotidase: Nt5b, 128993810; 5'-nucleotidase: 128985088, 128986174, 128986176, 128986922, 128989028, 128989952, 128991980, 128993178.
* Xanthosine <=> Xanthine. Xanthosine + Orthophosphate <=> Xanthine + alpha-D-Ribose 1-phosphate (R02297, EC 2.4.2.1). Catalysed by purine-nucleoside phosphorylase: 129003168, 129003857.
* ATP => ADP. ATP + H2O <=> ADP + Orthophosphate (R00086, EC 3.6.1.15). Catalysed by nucleoside-triphosphatase: 129004444.
* dIDP <=> dITP. ATP + dIDP <=> ADP + dITP (R03530, EC 2.7.4.6). Catalysed by nucleoside-diphosphate kinase: nmdyn-D7, 128989867, 128990353, awd.
* 2'-Deoxyinosine 5'-phosphate => Deoxyinosine. 2'-Deoxyinosine 5'-phosphate + H2O <=> Deoxyinosine + Orthophosphate (R12958, EC 3.1.3.5, 3.1.3.89). Catalysed by 5'-nucleotidase: Nt5b, 128993810; 5'-deoxynucleotidase: 128989742, 128990289; 5'-nucleotidase: 128985088, 128986174, 128986176, 128986922, 128989028, 128989952, 128991980, 128993178.
* Deoxyinosine <=> Hypoxanthine. Deoxyinosine + Orthophosphate <=> Hypoxanthine + 2-Deoxy-D-ribose 1-phosphate (R02748, EC 2.4.2.1). Catalysed by purine-nucleoside phosphorylase: 129003168, 129003857.
* dIDP => 2'-Deoxyinosine 5'-phosphate. dIDP + H2O <=> 2'-Deoxyinosine 5'-phosphate + Orthophosphate (R10235, EC 3.6.1.64). Catalysed by U8 snoRNA-decapping enzyme: 129002965, 129002981.
* IDP <=> ITP. ATP + IDP <=> ADP + ITP (R00722, EC 2.7.4.6). Catalysed by nucleoside-diphosphate kinase: nmdyn-D7, 128989867, 128990353, awd.
* IDP => IMP. IDP + H2O <=> IMP + Orthophosphate (R00961, EC 3.6.1.6, 3.6.1.64). Catalysed by ectonucleoside triphosphate diphosphohydrolase 5/6: NTPase; soluble calcium-activated nucleotidase 1: 128999733, 129001537; U8 snoRNA-decapping enzyme: 129002965, 129002981.
* dAMP <=> dADP. ATP + dAMP <=> ADP + dADP (R01547, EC 2.7.4.3). Catalysed by adenylate kinase: 128989521, Ak2, 128990469, Ak1, 129002501; adenylate kinase: 128996704, 128996935.
* dAMP => Deoxyadenosine. dAMP + H2O <=> Deoxyadenosine + Orthophosphate (R02088, EC 3.1.3.5, 3.1.3.89). Catalysed by 5'-nucleotidase: Nt5b, 128993810; 5'-deoxynucleotidase: 128989742, 128990289; 5'-nucleotidase: 128985088, 128986174, 128986176, 128986922, 128989028, 128989952, 128991980, 128993178.
* Deoxyadenosine => Deoxyinosine. Deoxyadenosine + H2O <=> Deoxyinosine + Ammonia (R02556, EC 3.5.4.4). Catalysed by adenosine deaminase: Ada, Adgf-A, 128995777.
* Deoxyadenosine <=> Adenine. Deoxyadenosine + Orthophosphate <=> Adenine + 2-Deoxy-D-ribose 1-phosphate (R02557, EC 2.4.2.1). Catalysed by purine-nucleoside phosphorylase: 129003168, 129003857.

## Modules complete in this genome
* Adenine ribonucleotide biosynthesis, IMP => ADP,ATP (M00049)
* Guanine ribonucleotide biosynthesis, IMP => GDP,GTP (M00050)
* Pyrimidine ribonucleotide biosynthesis, UMP => UDP/UTP,CDP/CTP (M00052)
* Deoxyribonucleotide biosynthesis, ADP/GDP/CDP/UDP => dATP/dGTP/dCTP/dUTP (M00053)
* Pyrimidine deoxyribonucleotide biosynthesis, UDP => dTTP (M00938)
* Guanine ribonucleotide degradation, GMP => Urate (M00959)
* Adenine ribonucleotide degradation, AMP => Urate (M00958)
